One subsystem of Gut microbiome atlas model msp_1182, a genome-scale metabolic model of Verrucomicrobia bacterium CIM:MAG 792 1 (metagenomic species pangenome msp_1182): 7 reactions.
The model file names no subsystems; reactions are grouped by the subsystem or pathway that their identifiers have in BiGG, VMH, KEGG or MetaCyc, so a group may be only a fragment of its pathway.

- ATP + Glycerone → ADP + Glycerone-phosphate in the cytosol. ATP:glycerone phosphotransferase (EC 2.7.1.29), no gene assigned.
- NADH + H+ + D-Glyceraldehyde → NAD + Glycerol in the cytosol. Glycerol:NAD+ oxidoreductase (EC 1.1.1.1, 1.1.1.2, 1.1.1.21, 1.1.1.72), no gene assigned.
- NADPH + H+ + D-Glyceraldehyde → NADP + Glycerol in the cytosol. Glycerol:NADP+ oxidoreductase (EC 1.1.1.1, 1.1.1.2, 1.1.1.21, 1.1.1.72), no gene assigned.
- Glycerol-3-phosphate + Acyl-CoA → CoA + 1-Acyl-sn-glycerol 3-phosphate in the cytosol. acyl-CoA:sn-glycerol-3-phosphate 1-O-acyltransferase (EC 2.3.1.15), no gene assigned.
- 1-Acyl-sn-glycerol 3-phosphate + Acyl-CoA → CoA + 1,2-diacyl-sn-glycerol 3-phosphate in the cytosol. 1-acylglycerol-3-phosphate O-acyltransferase (EC 2.3.1.51), no gene assigned.
- H2O + 1,2-Diacyl-sn-glycerol → Carboxylic acid + H+ + Glyceride in the cytosol. 1,2-Diacyl-sn-glycerol acylhydrolase (EC 3.1.1.3, 3.1.1.79), no gene assigned.
- H2O + DGDG → Galactose + MGDG in the cytosol. Digalactosyl-diacylglycerol galactohydrolase (EC 3.2.1.22), no gene assigned.

Subsystem: Glycerolipid metabolism